Folate metabolism in Escherichia coli P0304777 8
Subsystem of AGORA2 Escherichia coli P0304777 8, a genome-scale metabolic model of Escherichia coli P0304777 8, version 2.01. It holds 24 reactions and 19 genes.

reaction | equation | compartment | EC | gene rule | PMID
ADCS: 4-amino-4-deoxychorismate synthase | chorismate + L-glutamine => 4-amino-4-deoxychorismate + L-glutamate | cytosol | 2.6.1.85 | 1116169.3.1833_22.peg or 1116169.3.3381_21.peg | -
ADCL: 4-aminobenzoate synthase | 4-amino-4-deoxychorismate => 4-Aminobenzoate + H+ + Pyruvate | cytosol | 4.1.3.38 | 1116169.3.1100.peg | -
DHPS: dihydropteroate synthase | 2-Amino-4-hydroxy-6-hydroxymethyl-7,8-dihydropteridine + 4-Aminobenzoate => Dihydropteroate + H2O | cytosol | 2.5.1.15 | ECP03047778_RS16755 | -
DHFS: dihydrofolate synthase | ATP + Dihydropteroate + L-glutamate => ADP + 7,8-Dihydrofolate + H+ + phosphate | cytosol | 6.3.2.12 | 1116169.3.2344_11_19.peg | -
DHFOR2: dihydrofolate reductase | 7,8-Dihydrofolate + NADP+ <=> Folate + NADPH | cytosol | 1.5.1.3 | ECP03047778_RS08355 or ECP03047778_RS00235 | -
DHFR: Dihydrofolate Reductase | 7,8-Dihydrofolate + H+ + NADPH <=> NADP+ + 5,6,7,8-Tetrahydrofolate | cytosol | 1.5.1.3 | 1116169.3.44_12.peg | -
FPGS_tm: TetrahydrofolateL-glutamate gamma-ligase (ADP-forming) | ATP + L-glutamate + 5,6,7,8-Tetrahydrofolate => ADP + H+ + phosphate + Tetrahydrofolyl-[Glu](2) | cytosol | 6.3.2.17 | 1116169.3.2344_11_19.peg | -
FOLD3: dihydropteroate synthase | 2-Amino-4-hydroxy-6-hydroxymethyl-7,8-dihydropteridine diphosphate + 4-Aminobenzoate => Dihydropteroate + Diphosphate | cytosol | 2.5.1.15 | 1116169.3.3246.peg | -
FPGS7: Folylpolyglutamate Synthetase (10Fthf) | 10-Formyltetrahydrofolate + ATP + 4 L-glutamate => 10-formyltetrahydrofolate-[Glu](5) + ADP + 3 H2O + H+ + phosphate | cytosol | 6.3.2.17 | ECP03047778_RS12075 and ECP03047778_RS12075 | -
AKP1: alkaline phosphatase (Dihydroneopterin) | 7,8-dihydroneopterin 3-triphosphate(4-) + 3 H2O => Dihydroneopterin + 2 H+ + 3 phosphate | cytosol | 3.1.3.1 | ECP03047778_RS01800 | -
DHNPA: dihydroneopterin aldolase | Dihydroneopterin => 2-Amino-4-hydroxy-6-hydroxymethyl-7,8-dihydropteridine + glycolaldehyde | cytosol | 4.1.2.25 | 1116169.3.3130_7.peg | -
HPPK: 2-amino-4-hydroxy-6-hydroxymethyldihydropteridine diphosphokinase | 2-Amino-4-hydroxy-6-hydroxymethyl-7,8-dihydropteridine + ATP => 2-Amino-4-hydroxy-6-hydroxymethyl-7,8-dihydropteridine diphosphate + AMP + H+ | cytosol | 2.7.6.3 | 1116169.3.141.peg | -
DAPMDH: Meso-diaminopimelate D-dehydrogenase | meso-2,6-Diaminoheptanedioate + H2O + NADP+ <=> H+ + L-2-Amino-6-oxopimelate + NADPH + Ammonium | cytosol | 1.4.1.16 | 1116169.3.2869.peg | -
DNTPPA: Dihydroneopterin triphosphate pyrophosphatase | 7,8-dihydroneopterin 3-triphosphate(4-) + H2O => Dihydroneopterin monophosphate + H+ + Diphosphate | cytosol | 3.6.1.- | - | -
DNMPPA: Dihydroneopterin monophosphate dephosphorylase | Dihydroneopterin monophosphate + H2O => Dihydroneopterin + phosphate | cytosol | 3.6.1.- | - | -
FTHFCL: 5-Formethyltetrahydrofolate Cyclo-Ligase | 5-formyltetrahydrofolate(2-) + ATP => ADP + 5,10-Methenyltetrahydrofolate + phosphate | cytosol | 6.3.3.2 | ECP03047778_RS15220 | -
MTHFC: Methenyltetrahydrofolate Cyclohydrolase | H2O + 5,10-Methenyltetrahydrofolate <=> 10-Formyltetrahydrofolate + H+ | cytosol | 3.5.4.9 | ECP03047778_RS02505 and ECP03047778_RS02505 | -
FTHFD: formyltetrahydrofolate deformylase | 10-Formyltetrahydrofolate + H2O => Formate + H+ + 5,6,7,8-Tetrahydrofolate | cytosol | 3.5.1.10 | ECP03047778_RS06500 | -
MTHFD: Methylenetetrahydrofolate Dehydrogenase (NADP) | 5,10-Methylenetetrahydrofolate + NADP+ <=> 5,10-Methenyltetrahydrofolate + NADPH | cytosol | 1.5.1.5 | ECP03047778_RS02505 and ECP03047778_RS02505 | -
METFR: methylenetetrahydrofolate reductase NADPH2 | 5-Methyltetrahydrofolate + NADP+ <=> 2 H+ + 5,10-Methylenetetrahydrofolate + NADPH | cytosol | 1.5.1.20 | ECP03047778_RS20825 | -
r0120: GTP 7, 8-8, 9-Dihydrolase | GTP + H2O => Formamidopyrimidine nucleoside triphosphate | cytosol | 3.5.4.16 | ECP03047778_RS11250 | -
r0775: Formamidopyrimidine Nucleoside Triphosphate 7, 8-8, 9-Dihydrolase | Formamidopyrimidine nucleoside triphosphate + H2O => 2,5-Diaminopyrimidine nucleoside triphosphate + Formate + H+ | cytosol | 3.5.4.16 | ECP03047778_RS11250 | -
r0777: GTP 7, 8-8, 9-Dihydrolase | 2,5-Diaminopyrimidine nucleoside triphosphate => 2,5-Diamino-6-(5-triphosphoryl-3,4-trihydroxy-2-oxopentyl)- amino-4-oxopyrimidine | cytosol | 3.5.4.16 | ECP03047778_RS11250 | -
r0708: 2-Amino-4-Hydroxy-6- (Erythro-1, 2, 3-Trihydroxypropyl) Dihydropteridine Triphosphate 7, 8-8, 9-Dihydrolase | 7,8-dihydroneopterin 3-triphosphate(4-) + H2O => 2,5-Diamino-6-(5-triphosphoryl-3,4-trihydroxy-2-oxopentyl)- amino-4-oxopyrimidine | cytosol | 3.5.4.16 | ECP03047778_RS11250 | -

Genes: 1116169.3.1100.peg, 1116169.3.1833_22.peg, 1116169.3.3381_21.peg, ECP03047778_RS01800, 1116169.3.2869.peg, ECP03047778_RS08355, ECP03047778_RS00235, 1116169.3.44_12.peg, 1116169.3.2344_11_19.peg, 1116169.3.3130_7.peg, ECP03047778_RS16755, 1116169.3.3246.peg, ECP03047778_RS12075, ECP03047778_RS15220, ECP03047778_RS06500, 1116169.3.141.peg, ECP03047778_RS20825, ECP03047778_RS02505, ECP03047778_RS11250